Xylan Metabolism in an organism or community that the file does not name
Subsystem of SRR9206025.asm1 (Gibbons-Lab/2021_microbiome_course_data), a genome-scale metabolic model of an organism or community that the file does not name. It holds 5 reactions and 4 genes.
The model file names no subsystems; reactions are grouped by the subsystem or pathway that their identifiers have in BiGG, VMH, KEGG or MetaCyc, so a group may be only a fragment of its pathway.

1. Alpha-glucuronidase, de-branching xylan
   H2O + Xylan (4 backbone units, 1 glcur side chain) ⇌ D-Glucuronate + Xylotetraose  (cytosol)
   Genes: k141_23_55

2. Exo-xylosidase
   3 H2O + Xylotetraose ⇌ 4 D-Xylose  (cytosol)
   Genes: k141_115_45 or k141_6_5

3. Exo-xylosidase
   2 H2O + Xylotriose ⇌ 3 D-Xylose  (cytosol)
   Genes: k141_115_45 or k141_6_5

4. Exo-xylosidase
   H2O + Xylobiose ⇌ 2 D-Xylose  (cytosol)
   Genes: k141_115_45 or k141_6_5

5. Xylanase (endo-acting) (extracellular)
   H2O + Xylan (8 backbone units, 2 glcur side chain) → 2 Xylan (4 backbone units, 1 glcur side chain)  (extracellular space)
   Genes: k141_23_57